Empty model structure (qLSLab/integrate): Oxidative Phosphorylation
Organism: Homo sapiens
4 reactions and 49 genes.
The model file names no subsystems; reactions are grouped by the subsystem or pathway that their identifiers have in BiGG, VMH, KEGG or MetaCyc, so a group may be only a fragment of its pathway.

1. Complex2 (FADH2ETC)
   FADH2m + ubiquinonem → FADm + ubiquinolm  (mitochondrium)
   Genes: ETFDH and ETFB and ETFA

2. Complex3 (CYOR_u10mi)
   2 ferricytochromeCm [mitochondrium] + 2 Hm [mitochondrium] + ubiquinolm [mitochondrium] → 2 ferrocytochromeCm [mitochondrium] + 4 Hc [cytosol] + ubiquinonem [mitochondrium]
   Genes: UQCRC1 and UQCR11 and UQCRC2 and UQCRB and UQCRQ and UQCRFS1 and UQCRH and CYC1 and UQCR10 and MT-CYB

3. Complex4 (CYOOm2i)
   4 ferrocytochromeCm [mitochondrium] + 8 Hm [mitochondrium] + O2m [mitochondrium] → 4 ferricytochromeCm [mitochondrium] + 2 H2Om [mitochondrium] + 4 Hc [cytosol]
   Genes: COX7C and COX5B and COX6C and COX5A and MT-CO2 and MT-CO1 and MT-CO3 and (COX6A1 or COX6A2) and (COX7A2 or COX7A1) and (COX6B1 or COX6B2) and (COX4I2 or COX4I1) and (COX7B or COX7B2) and (COX8A or COX8C)

4. ATPsynthase (ATPS4mi)
   ADPm [mitochondrium] + 4 Hc [cytosol] + Pim [mitochondrium] → ATPm [mitochondrium] + H2Om [mitochondrium] + 3 Hm [mitochondrium]
   Genes: ATP5F1D and ATP5F1B and ATP5PB and ATP5F1E and ATP5F1A and ATP5PF and ATP5F1C and ATP5MG and ATP5PD and ATP5ME and MT-ATP6 and MT-ATP8 and ATP5MF and ATP5PO and (ATP5MC2 or ATP5MC3 or ATP5MC1)

Genes: ETFDH, ETFB, ETFA, UQCRC1, UQCR11, UQCRC2, UQCRB, UQCRQ, UQCRFS1, UQCRH, CYC1, UQCR10, MT-CYB, COX7C, COX5B, COX6C, COX5A, MT-CO2, MT-CO1, MT-CO3, COX6A1, COX6A2, COX7A2, COX7A1, COX6B1, COX6B2, COX4I2, COX4I1, COX7B, COX7B2, COX8A, COX8C, ATP5F1D, ATP5F1B, ATP5PB, ATP5F1E, ATP5F1A, ATP5PF, ATP5F1C, ATP5MG, ATP5PD, ATP5ME, MT-ATP6, MT-ATP8, ATP5MF, ATP5PO, ATP5MC2, ATP5MC3, ATP5MC1